iCBI665 (TrinhLab/ctherm-gem): Arginine and proline metabolism
Organism: an organism or community that the file does not name
22 reactions and 24 genes.
The model file names no subsystems; reactions are grouped by the subsystem or pathway that their identifiers have in BiGG, VMH, KEGG or MetaCyc, so a group may be only a fragment of its pathway.

- 2 H2O + 2 ATP + CO2 + L-Glutamine → 2 ADP + Phosphate + L-Glutamate + 3 H+ + Carbamoylphosphate in the cytosol_0. Carbamoyl phosphate synthase arginine specific large chain (EC 6.3.5.5), encoded by CLO1313_RS13000_CDS_1 or CLO1313_RS12995_CDS_1 or CLO1313_RS06440_CDS_1 or CLO1313_RS06435_CDS_1.
- ATP + L-Glutamate → ADP + L-Glutamyl 5-phosphate in the cytosol_0. ATP L glutamate 5 phosphotransferase (EC 2.7.2.11), encoded by CLO1313_RS12350_CDS_1.
- NADPH + H+ + L-Glutamyl 5-phosphate → NADP + Phosphate + L-Glutamate5-semialdehyde in the cytosol_0. L glutamate 5 semialdehyde NADP plus 5 oxidoreductase phosphorylating (EC 1.2.1.41), encoded by CLO1313_RS09950_CDS_1.
- L-Glutamate5-semialdehyde ⇌ H2O + H+ + 1-Pyrroline-5-carboxylate in the cytosol_0. R03314, encoded by unknown gene.
- NADH + 2 H+ + 1-Pyrroline-5-carboxylate → NAD + L-Proline in the cytosol_0. L Proline NAD plus 5 oxidoreductase (EC 1.5.1.2, 1.5.99.8), encoded by CLO1313_RS07825_CDS_1.
- NADPH + 2 H+ + 1-Pyrroline-5-carboxylate → NADP + L-Proline in the cytosol_0. L Proline NADP plus 5 oxidoreductase (EC 1.5.1.2), encoded by CLO1313_RS07825_CDS_1.
- Acetyl-CoA + L-Glutamate → CoA + H+ + N-Acetyl-L-glutamate in the cytosol_0. acetyl CoA L glutamate N acetyltransferase (EC 2.3.1.1), encoded by CLO1313_RS10900_CDS_1.
- ATP + N-Acetyl-L-glutamate → ADP + n-acetylglutamyl-phosphate in the cytosol_0. ATP N acetyl L glutamate 5 phosphotransferase (EC 2.7.2.8), encoded by CLO1313_RS12980_CDS_1.
- NADP + Phosphate + 2-Acetamido-5-oxopentanoate ⇌ NADPH + H+ + n-acetylglutamyl-phosphate in the cytosol_0. N acetyl L glutamate 5 semialdehyde NADP plus 5 oxidoreductase phosphrylating (EC 1.2.1.38), encoded by CLO1313_RS12975_CDS_1.
- 2-Oxoglutarate + N-Acetylornithine ⇌ L-Glutamate + 2-Acetamido-5-oxopentanoate in the cytosol_0. N2 Acetyl L ornithine 2 oxoglutarate aminotransferase (EC 2.6.1.11), encoded by CLO1313_RS12990_CDS_1.
- 2-Oxoglutarate + 4-Hydroxy-L-glutamate ⇌ L-Glutamate + 4-Hydroxy-2-oxoglutarate in the cytosol_0. 4 Hydroxy L glutamate 2 oxoglutarate aminotransferase (EC 2.6.1.23), encoded by CLO1313_RS07420_CDS_1 or CLO1313_RS09395_CDS_1 or CLO1313_RS01930_CDS_1 or CLO1313_RS08370_CDS_1.
- Ornithine + Carbamoylphosphate ⇌ Phosphate + H+ + Citrulline in the cytosol_0. Carbamoyl phosphate L ornithine carbamoyltransferase (EC 2.1.3.3), encoded by CLO1313_RS13005_CDS_1.
- ATP + L-Aspartate + Citrulline ⇌ PPi + AMP + 2 H+ + L-Argininosuccinate in the cytosol_0. L Citrulline L aspartate ligase AMP forming (EC 6.3.4.5), encoded by CLO1313_RS10405_CDS_1.
- L-Argininosuccinate ⇌ L-Arginine + Fumarate in the cytosol_0. 2 Nomega L argininosuccinate arginine lyase fumarate forming (EC 4.3.2.1), encoded by CLO1313_RS10410_CDS_1.
- H2O + Agmatine → Urea + Putrescine in the cytosol_0. Agmatine amidinohydrolase (EC 3.5.3.11), encoded by CLO1313_RS07715_CDS_1.
- Putrescine + S-Adenosylmethioninamine → H+ + 5-Methylthioadenosine + Spermidine in the cytosol_0. S adenosylmethioninamine putrescine 3 aminopropyltransferase (EC 2.5.1.16), encoded by CLO1313_RS07720_CDS_1.
- Phosphate + 5-Methylthioadenosine ⇌ Adenine + methylthioribose-1-phosphate in the cytosol_0. S methyl 5 thioadenosine phosphate S methyl 5 thio alpha D ribosyl transferase (EC 2.4.2.28), encoded by CLO1313_RS08105_CDS_1.
- methylthioribose-1-phosphate ⇌ methylthioribulose-1-phosphate in the cytosol_0. 5 Methylthio 5 deoxy D ribose 1 phosphate ketol isomerase (EC 5.3.1.23), encoded by CLO1313_RS08110_CDS_1.
- H2O + NAD + N4-Acetylaminobutanal ⇌ NADH + 2 H+ + 4-Acetamidobutanoate in the cytosol_0. N4 Acetylaminobutanal NAD plus oxidoreductase (EC 1.2.1.3), encoded by CLO1313_RS14795_CDS_1.
- S-Adenosyl-L-methionine + H+ → CO2 + S-Adenosylmethioninamine in the cytosol_0. S adenosyl L methionine carboxy lyase 5 deoxy 5 adenosyl3 aminopropylmethylsulfonium forming (EC 4.1.1.50), encoded by CLO1313_RS07620_CDS_1.
- S-Adenosylmethioninamine + Cadaverine → H+ + 5-Methylthioadenosine + N-3-aminopropyl-1,5-diaminopentane in the cytosol_0. CustomReaction (EC 2.5.1, 2.5.1.16), encoded by CLO1313_RS07720_CDS_1.
- Ornithine + H+ → CO2 + Putrescine in the cytosol_0. L ornithine carboxy lyase putrescine forming (EC 4.1.1.17), encoded by unknown gene.

Genes: CLO1313_RS12350_CDS_1, CLO1313_RS10900_CDS_1, CLO1313_RS13000_CDS_1, CLO1313_RS12995_CDS_1, CLO1313_RS06440_CDS_1, CLO1313_RS06435_CDS_1, CLO1313_RS10410_CDS_1, CLO1313_RS07715_CDS_1, CLO1313_RS07825_CDS_1, CLO1313_RS13005_CDS_1, CLO1313_RS08105_CDS_1, CLO1313_RS07720_CDS_1, CLO1313_RS10405_CDS_1, CLO1313_RS12990_CDS_1, CLO1313_RS12980_CDS_1, CLO1313_RS09950_CDS_1, CLO1313_RS12975_CDS_1, CLO1313_RS08110_CDS_1, CLO1313_RS14795_CDS_1, CLO1313_RS07420_CDS_1, CLO1313_RS09395_CDS_1, CLO1313_RS01930_CDS_1, CLO1313_RS08370_CDS_1, CLO1313_RS07620_CDS_1